One subsystem of Generated from BioCyc Pathway/Genome Database (SystemsBioinformatics/pub-data), a genome-scale metabolic model of Lactiplantibacillus plantarum WCFS1: 8 reactions and 7 genes.

reaction | equation | compartment | EC | gene rule | PMID
L-Aspartate-4-semialdehyde hydro-lyase (adding pyruvate and | L-aspartate-semialdehyde + pyruvate => (2S,4S)-4-hydroxy-2,3,4,5-tetrahydrodipicolinate + H+ + H2O | CCO-CYTOSOL | 4.3.3.7 | (lp_2123) or (lp_2685) | -
RXN-14014-DELTA1-PIPERIDEINE-2-6-DICARBOXYLATE/NAD/WATER//CPD-14443/NADH/PROTON.70. | (2S,4S)-4-hydroxy-2,3,4,5-tetrahydrodipicolinate + NADH + H+ => (S)-2,3,4,5-tetrahydrodipicolinate + NAD+ + H2O | CCO-CYTOSOL | 1.17.1.8 | lp_1874 | -
2.3.1.89-RXN | (S)-2,3,4,5-tetrahydrodipicolinate + acetyl-CoA + H2O => L-2-acetamido-6-oxoheptanedioate + CoA | CCO-CYTOSOL | 2.3.1.89 | lp_2264 | -
Acetyl-L,L-diaminopimelate aminotransferase | L-2-acetamido-6-oxoheptanedioate + L-glutamate => N-acetyl-L,L-2,6-diaminopimelate + 2-oxoglutarate | CCO-CYTOSOL | - | - | -
N6-Acetyl-LL-2,6-diaminoheptanedioate amidohydrolase | N-acetyl-L,L-2,6-diaminopimelate + H2O => acetate + L,L-diaminopimelate | CCO-CYTOSOL | 3.5.1.47 | lp_2263 | -
LL-2,6-Diaminoheptanedioate 2-epimerase | L,L-diaminopimelate => meso-diaminopimelate | CCO-CYTOSOL | 5.1.1.7 | lp_2185 | -
meso-2,6-Diaminoheptanedioate carboxy-lyase | meso-diaminopimelate + H+ => L-lysine + CO2 | CCO-CYTOSOL | 4.1.1.20 | lp_1713 | -
RXN-14014-DELTA1-PIPERIDEINE-2-6-DICARBOXYLATE/NADP/WATER//CPD-14443/NADPH/PROTON.72. | (2S,4S)-4-hydroxy-2,3,4,5-tetrahydrodipicolinate + NADPH + H+ => (S)-2,3,4,5-tetrahydrodipicolinate + NADP+ + H2O | CCO-CYTOSOL | 1.17.1.8 | lp_1874 | -

Subsystem: L-lysine biosynthesis II